AGORA2 Staphylococcus epidermidis VCU105: Flavonoid, isoflavonoid, and polyphenol metabolism
Organism: Staphylococcus epidermidis VCU105
17 reactions and 16 genes.

1. S-Adenosyl-L-methionine:zymosterol C-methyltransferase
   S-Adenosyl-L-methionine + zymosterol <-> S-Adenosyl-L-homocysteine + Fecosterol + H+  (cytosol)
   Genes: SEVCU105_RS01850 or EQW00_RS07065 [WP_000282655.1]

2. S-Adenosyl-L-methionine: Cycloartenol Methyltransferase
   S-Adenosyl-L-methionine + Cycloartenol <-> 24-Methylenecycloartanol + S-Adenosyl-L-homocysteine + H+  (cytosol)
   Genes: EQW00_RS07065 [WP_000282655.1] or SEVCU105_RS01850

3. S-adenosyl-L-methionine:16-methoxy-2,3-dihydro-3-hydroxytabersonine N-methyltransferase
   16-Methoxy-2,3-dihydro-3-hydroxytabersonine + S-Adenosyl-L-methionine <-> S-Adenosyl-L-homocysteine + Deacetoxyvindoline + H+  (cytosol)
   Genes: panB [WP_001830671.1] or SEVCU105_RS08035

4. Deoxylimonate A-ring-lactonohydrolase
   Deoxylimonate + H2O <-> Deoxylimononic acid D-ring-lactone + H+  (cytosol)
   Genes: WP_002470264.1 or SEVCU105_RS08925 or SEVCU105_RS05680 or EQW00_RS05520 [WP_001830886.1]

5. Gamma-Coniceine reductase
   gamma-Coniceine + NADPH <-> Coniine + NADP+  (cytosol)
   Genes: WP_002438089.1

6. hydroxycinnamoyl-CoA:anthocyanidin 3,5-diglucoside 5-O-glucoside-6-O-hydroxycinnamoyltransferase
   Caffeoyl-CoA + Pelargonidin 3,5-di-beta-D-glucoside <-> CoA + H+ + Pelargonidin 3-glucoside 5-caffeoylglucoside  (cytosol)
   Genes: SEVCU105_RS10410

7. hydroxycinnamoyl-CoA:anthocyanidin 3,5-diglucoside 5-O-glucoside-6-O-hydroxycinnamoyltransferase
   Caffeoyl-CoA + Delphinidin 3,5-diglucoside <-> CoA + Delphinidin 3-glucoside 5-caffoyl-glucoside + H+  (cytosol)
   Genes: SEVCU105_RS10410

8. hydroxycinnamoyl-CoA:anthocyanidin 3,5-diglucoside 5-O-glucoside-6-O-hydroxycinnamoyltransferase
   4-coumaroyl-CoA(4-) + Pelargonidin 3,5-di-beta-D-glucoside <-> Pelargonidin 3-O-beta-D-glucoside 5-O-(6-coumaroyl-beta-D-glucoside) + CoA  (cytosol)
   Genes: SEVCU105_RS10410

9. hydroxycinnamoyl-CoA:anthocyanidin 3,5-diglucoside 5-O-glucoside-6-O-hydroxycinnamoyltransferase
   4-coumaroyl-CoA(4-) + Delphinidin 3,5-diglucoside <-> Delphinidin 3-O-beta-D-glucoside 5-O-(6-coumaroyl-beta-D-glucoside) + CoA  (cytosol)
   Genes: SEVCU105_RS10410

10. hydroxycinnamoyl-CoA:anthocyanidin 3,5-diglucoside 5-O-glucoside-6-O-hydroxycinnamoyltransferase
   Caffeoyl-CoA + Cyanin <-> Cyanidin 3-glucoside 5-caffeoylglucoside + CoA + H+  (cytosol)
   Genes: SEVCU105_RS10410

11. hydroxycinnamoyl-CoA:anthocyanidin 3,5-diglucoside 5-O-glucoside-6-O-hydroxycinnamoyltransferase
   4-coumaroyl-CoA(4-) + Cyanin <-> Cyanidin 3-O-beta-D-glucoside 5-O-(6-coumaroyl-beta-D-glucoside) + CoA  (cytosol)
   Genes: SEVCU105_RS10410

12. 4-Methylumbelliferyl-acetate acylhydrolase
   4-Methylumbelliferyl acetate + H2O <-> Acetate + H+ + Hymecromone  (cytosol)
   Genes: EQW00_RS09080 [WP_001832657.1]

13. (R)-mandelate:NAD+ 2-oxidoreductase
   NAD+ + (R)-Mandelate <-> Benzoylformate + H+ + NADH  (cytosol)
   Genes: SEVCU105_RS02060 or WP_002439689.1

14. (R)-(+)-Citronellal:NAD+ Oxidoreductase
   H2O + NAD+ + (R)-(+)-Citronellal <-> Citronellate + 2 H+ + NADH  (cytosol)
   Genes: WP_002439689.1 or SEVCU105_RS02060

15. (S)-(-)-Citronellal:NAD+ Oxidoreductase
   H2O + NAD+ + (S)-3,7-Dimethyloct-6-enal <-> Citronellate + 2 H+ + NADH  (cytosol)
   Genes: SEVCU105_RS02060 or WP_002439689.1

16. violaxanthin-neoxanthin isomerase (epoxide-opening)
   Violaxanthin <-> Neoxanthin  (cytosol)
   Genes: EQW00_RS09690 [WP_001829615.1] or WP_002470463.1 or SEVCU105_RS09775

17. violaxanthin-neoxanthin isomerase (epoxide-opening)
   9-cis-Neoxanthin <-> 9-cis-Violaxanthin  (cytosol)
   Genes: SEVCU105_RS09775 or WP_002470463.1 or EQW00_RS09690 [WP_001829615.1]